Cardiolipin Biosynthesis CL(14:0/15:0/15:0/20:4(8Z,11Z,14Z,17Z)) (SMP0096429, PW097452)

Organism: Drosophila melanogaster
Category: Metabolic

Description:
Cardiolipin (CL) is an important component of the inner mitochondrial membrane where it constitutes about 20% of the total lipid composition. It is essential for the optimal function of numerous enzymes that are involved in mitochondrial energy metabolism (Wikipedia). Cardiolipin biosynthesis occurs mainly in the mitochondria, but there also exists an alternative synthesis route for CDP-diacylglycerol that takes place in the endoplasmic reticulum. This second route may supplement this pathway. All membrane-localized enzymes are coloured dark green in the image. First, dihydroxyacetone phosphate (or glycerone phosphate) from glycolysis is used by the cytosolic enzyme glycerol-3-phosphate dehydrogenase [NAD(+)] to synthesize sn-glycerol 3-phosphate. Second, the mitochondrial outer membrane enzyme glycerol-3-phosphate acyltransferase esterifies an acyl-group to the sn-1 position of sn-glycerol 3-phosphate to form 1-acyl-sn-glycerol 3-phosphate (lysophosphatidic acid or LPA). Third, the enzyme 1-acyl-sn-glycerol-3-phosphate acyltransferase converts LPA into phosphatidic acid (PA or 1,2-diacyl-sn-glycerol 3-phosphate) by esterifying an acyl-group to the sn-2 position of the glycerol backbone. PA is then transferred to the inner mitochondrial membrane to continue cardiolipin synthesis. Fourth, magnesium-dependent phosphatidate cytidylyltransferase catalyzes the conversion of PA into CDP-diacylglycerol. Fifth, CDP-diacylglycerol--glycerol-3-phosphate 3-phosphatidyltransferase synthesizes phosphatidylglycerophosphate (PGP). Sixth, phosphatidylglycerophosphatase and protein-tyrosine phosphatase dephosphorylates PGP to form phosphatidylglycerol (PG). Last, cardiolipin synthase catalyzes the synthesis of cardiolipin by transferring a phosphatidyl group from a second CDP-diacylglycerol to PG. It requires a divalent metal cation cofactor.

Proteins:
Phosphatidate cytidylyltransferase (CdsA-RA, B6IDT4); BcDNA.GH07066 (mino, Q9Y137); 1-acyl-sn-glycerol-3-phosphate acyltransferase (Agpat1, Q9VYJ4); Glycerol-3-phosphate dehydrogenase [NAD(+)], cytoplasmic (Gpdh, Q9VML0); CDP-diacylglycerol--glycerol-3-phosphate 3-phosphatidyltransferase (PL D, Q9VE36); Phosphatidylglycerophosphatase and protein-tyrosine phosphatase 1 (PTPMT1, Q9VCI6); Probable cardiolipin synthase (CMP-forming) (CLS, Q9VBN4)

Metabolites:
CDP-DG(14:0/15:0); CDP-DG(15:0/20:4(8Z,11Z,14Z,17Z)); CL(14:0/15:0/15:0/20:4(8Z,11Z,14Z,17Z)); Coenzyme A; Cytidine monophosphate; Cytidine triphosphate; Dihydroxyacetone phosphate; Glycerol 3-phosphate; Hydrogen Ion; LPA(14:0/0:0); NAD; NADH; PA(14:0/15:0); PG(14:0/15:0); PGP(14:0/15:0); Pentadecanoyl-CoA; Phosphate; Pyrophosphate; Tetradecanoyl-CoA; Water

Steps:
1. NADH + Dihydroxyacetone phosphate + Hydrogen Ion => NAD + Glycerol 3-phosphate; catalyst: Glycerol-3-phosphate dehydrogenase [NAD(+)], cytoplasmic (Gpdh)
2. Tetradecanoyl-CoA + Glycerol 3-phosphate => Coenzyme A + LPA(14:0/0:0); catalyst: BcDNA.GH07066 (mino)
3. Pentadecanoyl-CoA + LPA(14:0/0:0) => Coenzyme A + PA(14:0/15:0); catalyst: 1-acyl-sn-glycerol-3-phosphate acyltransferase (Agpat1)
4. Transport: PA(14:0/15:0) [Mitochondrial Outer Membrane] => PA(14:0/15:0) [Mitochondrial Inner Membrane]
5. Cytidine triphosphate + PA(14:0/15:0) => CDP-DG(14:0/15:0) + Pyrophosphate; catalyst: Phosphatidate cytidylyltransferase (CdsA-RA); EC 2.7.7.41
6. CDP-DG(14:0/15:0) + Glycerol 3-phosphate => Cytidine monophosphate + PGP(14:0/15:0); catalyst: CDP-diacylglycerol--glycerol-3-phosphate 3-phosphatidyltransferase (PL D); EC 2.7.8.5
7. Water + PGP(14:0/15:0) => PG(14:0/15:0) + Phosphate; catalyst: Phosphatidylglycerophosphatase and protein-tyrosine phosphatase 1 (PTPMT1)
8. PG(14:0/15:0) + CDP-DG(15:0/20:4(8Z,11Z,14Z,17Z)) => Cytidine monophosphate + CL(14:0/15:0/15:0/20:4(8Z,11Z,14Z,17Z)); catalyst: Probable cardiolipin synthase (CMP-forming) (CLS)

Linked pathways:
Glycolysis via Dihydroxyacetone phosphate